Glutamate metabolism in Escherichia coli (genome 562.17358)
Subsystem of BiGGr 562_17358, a genome-scale metabolic model of Escherichia coli (genome 562.17358). It holds 4 reactions and 6 genes.
The model file names no subsystems; reactions are grouped by the subsystem or pathway that their identifiers have in BiGG, VMH, KEGG or MetaCyc, so a group may be only a fragment of its pathway.

1. glutaminase (GLUNpp), EC 1.4.1.13, 1.4.7.1, 3.5.1.2
   L-glutamine + H2O -> L-glutamate(1-) + ammonium  (periplasm)
   Genes: EEFDBINF_03610

2. Glutamate Decarboxylase (GLUDC), EC 4.1.1.15
   L-glutamate(1-) + hydron -> gamma-aminobutyric acid + CO2  (cytosol)
   Genes: EEFDBINF_04235 or EEFDBINF_01572

3. glutamate synthase (NADPH) (GLUSy), EC 1.4.1.13
   2-oxoglutarate(2-) + L-glutamine + hydron + NADPH(4-) -> 2 L-glutamate(1-) + NADP(3-)  (cytosol)
   Genes: EEFDBINF_03935 and EEFDBINF_03934

4. glutamine synthetase (GLNS), EC 6.3.1.2
   ATP(4-) + L-glutamate(1-) + ammonium -> ADP(3-) + L-glutamine + hydron + phosphate  (cytosol)
   Genes: EEFDBINF_04633